Valine, leucine, and isoleucine metabolism in Odoribacter splanchnicus DSM 20712 DSM 220712
Subsystem of EMBL GEMs Odoribacter splanchnicus DSM 20712 DSM 220712, a genome-scale metabolic model of Odoribacter splanchnicus DSM 20712 DSM 220712. It holds 15 reactions and 11 genes.
The model file names no subsystems; reactions are grouped by the subsystem or pathway that their identifiers have in BiGG, VMH, KEGG or MetaCyc, so a group may be only a fragment of its pathway.

- H+ + 2 Pyruvate -> (S)-2-Acetolactate + CO2 in the cytosol. Acetolactate synthase (EC 2.2.1.6), encoded by ilvN and ilvB.
- (R)-2,3-Dihydroxy-3-methylbutanoate + NADP+ <-> (S)-2-Acetolactate + H+ + NADPH in the cytosol. Ketol-acid reductoisomerase (2,3-dihydroxy-3-methylbutanoate) (EC 1.1.1.86), no gene assigned.
- (R)-2,3-Dihydroxy-3-methylbutanoate -> 3-Methyl-2-oxobutanoate + H2O in the cytosol. Dihydroxy-acid dehydratase (2,3-dihydroxy-3-methylbutanoate) (EC 4.2.1.9), encoded by ilvD.
- 3-Methyl-2-oxobutanoate + Acetyl-CoA + H2O -> 3-Carboxy-3-hydroxy-4-methylpentanoate + CoA + H+ in the cytosol. 2-isopropylmalate synthase (EC 2.3.3.13), encoded by CKW01_RS14780.
- 2-Isopropylmaleate + H2O <-> 3-Carboxy-3-hydroxy-4-methylpentanoate in the cytosol. 2-isopropylmalate hydratase (EC 4.2.1.33), encoded by leuC or (leuD and leuC).
- 2-Oxoglutarate + L-Valine <-> 3-Methyl-2-oxobutanoate + L-Glutamate in the cytosol. Valine transaminase (EC 2.6.1.6), encoded by CKW01_RS03440 or CKW01_RS11475.
- 2-Oxoglutarate + L-Isoleucine <-> (S)-3-Methyl-2-oxopentanoate + L-Glutamate in the cytosol. Isoleucine transaminase (EC 2.6.1.42), encoded by CKW01_RS03440 or CKW01_RS11475.
- 2-Oxoglutarate + L-Leucine <-> 4-Methyl-2-oxopentanoate + L-Glutamate in the cytosol. Leucine transaminase (EC 2.6.1.67), encoded by CKW01_RS03440 or CKW01_RS11475.
- 3-Carboxy-2-hydroxy-4-methylpentanoate + NAD+ -> 3-Carboxy-4-methyl-2-oxopentanoate + H+ + NADH in the cytosol. 3-isopropylmalate dehydrogenase (EC 1.1.1.85), encoded by leuB.
- 3-Carboxy-4-methyl-2-oxopentanoate + H+ -> 4-Methyl-2-oxopentanoate + CO2 in the cytosol. 2-Oxo-4-methyl-3-carboxypentanoate decarboxylation (EC 1.1.1.85), encoded by leuB (can also be spontaneous).
- 3-Carboxy-2-hydroxy-4-methylpentanoate <-> 2-Isopropylmaleate + H2O in the cytosol. 3-isopropylmalate dehydratase (EC 4.2.1.33), encoded by leuC or (leuD and leuC).
- L-Threonine -> 2-Oxobutanoate + Ammonium in the cytosol. L-threonine deaminase (EC 4.3.1.19), encoded by CKW01_RS03270 or ilvA.
- 2-Oxobutanoate + H+ + Pyruvate -> (S)-2-Aceto-2-hydroxybutanoate + CO2 in the cytosol. 2-aceto-2-hydroxybutanoate synthase (EC 2.2.1.6), encoded by ilvN and ilvB.
- (S)-2-Aceto-2-hydroxybutanoate + H+ + NADPH <-> (R)-2,3-Dihydroxy-3-methylpentanoate + NADP+ in the cytosol. Ketol-acid reductoisomerase (2-Acetolactate) (EC 1.1.1.86), no gene assigned.
- (R)-2,3-Dihydroxy-3-methylpentanoate -> (S)-3-Methyl-2-oxopentanoate + H2O in the cytosol. Dihydroxy-acid dehydratase (2,3-dihydroxy-3-methylpentanoate) (EC 4.2.1.9), encoded by ilvD.